AGORA2 Staphylococcus epidermidis RP62A: Citric acid cycle
Organism: Staphylococcus epidermidis RP62A
18 reactions and 27 genes.

1. aconitase (half-reaction A, Citrate hydro-lyase) (ACONTa), EC 4.2.1.3
   Citrate ⇌ cis-Aconitate + H2O  (cytosol)
   Genes: unknown gene and (WP_002489546.1 or SERP_RS04625)

2. aconitase (half-reaction B, Isocitrate hydro-lyase) (ACONTb), EC 4.2.1.3
   cis-Aconitate + H2O ⇌ Isocitrate  (cytosol)
   Genes: (WP_002489546.1 or SERP_RS04625) and unknown gene

3. Isocitrate Dehydrogenase (NADP) (ICDHy), EC 1.1.1.42
   Isocitrate + NADP+ → 2-Oxoglutarate + CO2 + NADPH  (cytosol)
   Genes: 176279.9.1225_7.peg

4. 2-oxoglutarate dehydrogenase (r0163c), EC 1.2.4.2
   2-Oxoglutarate + H+ + Thiamine diphosphate → 3-Carboxy-1-hydroxypropyl-ThPP + CO2  (cytosol)
   Genes: 176279.9.962_12.peg or 176279.9.963_11.peg

5. 3-Carboxy-1-hydroxypropyl-ThPP:lipoamide (3CARLPDH), EC 1.2.4.2
   3-Carboxy-1-hydroxypropyl-ThPP + lipoamide ⇌ S-Succinyldihydrolipoamide + Thiamine diphosphate  (cytosol)
   Genes: 176279.9.962_12.peg or 176279.9.963_11.peg

6. Oxaloacetate synthase, reversible (OAASr), EC 2.3.3.1, 2.3.3.3, 4.1.3.7
   Citrate + CoA + H+ ⇌ Acetyl-CoA + H2O + Oxaloacetate  (cytosol)
   Genes: 176279.9.1226.peg

7. Malate Dehydrogenase (MDH), EC 1.1.1.299, 1.1.1.37
   L-malate + NAD+ ⇌ H+ + NADH + Oxaloacetate  (cytosol)
   Genes: 176279.9.329_38.peg

8. ITP oxaloacetate carboxy lyase adding ITP phosphoenolpyruvate forming, irreversible (OAACLi)
   ITP(3-) + Oxaloacetate → CO2 + IDP(3-) + Phosphoenolpyruvate  (cytosol)
   Genes: WP_002446253.1 or SERP_RS03930

9. phosphoenolpyruvate carboxykinase (PPCK), EC 4.1.1.49
   ATP + Oxaloacetate → ADP + CO2 + Phosphoenolpyruvate  (cytosol)
   Genes: 176279.9.1320_20.peg

10. succinate dehyrdogenase (SUCD4), EC 1.3.99.1
   FADH2 + Ubiquinone-8 ⇌ FAD + Ubiquinol-8  (cytosol)
   Genes: ((SERP_RS03700 or WP_002446213.1) and SERP_RS03705) or SERP_RS03695

11. fumarate reductase (FRD7), EC 1.3.99.1
   Fumarate + Ubiquinol-8 → Ubiquinone-8 + Succinate  (cytosol)

12. succinate dehydrogenase (SUCD1i)
   FAD + Succinate → FADH2 + Fumarate  (cytosol)
   Genes: SERP_RS03705 and (SERP_RS03700 or WP_002446213.1) and SERP_RS03695

13. Fumarase (FUM), EC 4.2.1.2
   Fumarate + H2O ⇌ L-malate  (cytosol)
   Genes: 176279.9.1355_36.peg

14. (S)-Malate:FAD oxidoreductase, irreversible (MALFADOi)
   FAD + L-malate → FADH2 + Oxaloacetate  (cytosol)
   Genes: mqo [WP_001831551.1] or SERP_RS10750 or WP_071813273.1 or SERP_RS11375 or SERP_RS09755 or WP_071813274.1 or SERP_RS11845

15. succinate dehydrogenase (irreversible) (SUCDi), EC 1.3.5.2
   Ubiquinone-8 + Succinate → Fumarate + Ubiquinol-8  (cytosol)
   Genes: 176279.9.709_32.peg or 176279.9.710_27.peg or 176279.9.711_28.peg

16. succinate dehydrogenase (irreversible) (menaquinone8) (SUCDimq)
   Menaquinone 8 + Succinate → Fumarate + Menaquinol 8  (cytosol)
   Genes: 176279.9.709_32.peg or 176279.9.710_27.peg or 176279.9.711_28.peg

17. succinyl-CoA synthetase (ADP-forming) (SUCOAS), EC 6.2.1.5
   ATP + CoA + Succinate ⇌ ADP + phosphate + Succinyl-CoA  (cytosol)
   Genes: 176279.9.792_21.peg or 176279.9.793_20.peg

18. succinyl-CoA:enzyme N6-(dihydrolipoyl)lysine S-succinyltransferase, irreversible (r0556ci)
   dihydrolipoamide + Succinyl-CoA → S-Succinyldihydrolipoamide + CoA  (cytosol)
   Genes: 176279.9.962_12.peg or 176279.9.963_11.peg